Retinol metabolism in Fructilactobacillus florum
Subsystem of Lactobacillus florum 8D (Tjmoutinho/Lactobacillus), a genome-scale metabolic model of Fructilactobacillus florum. It holds 4 reactions and 4 genes.
The model file names no subsystems; reactions are grouped by the subsystem or pathway that their identifiers have in BiGG, VMH, KEGG or MetaCyc, so a group may be only a fragment of its pathway.

1. Palmitoyl-CoA:retinol O-acyltransferase (rxn01701_c), EC 2.3.1.76
   Palmitoyl-CoA + Retinol <-> CoA + Retinol palmitate  (cytosol)
   Genes: 1221538_._3_._peg_._827

2. Acyl-CoA:retinol O-acyltransferase (rxn06160_c), EC 2.3.1.76
   Retinol + Acyl-CoA <-> CoA + H+ + Retinyl ester  (cytosol)
   Genes: 1221538_._3_._peg_._827

3. Retinol:NAD+ oxidoreductase (rxn01530_c), EC 1.1.1.1, 1.1.1.105
   NAD + Retinol <-> NADH + H+ + Retinal  (cytosol)
   Genes: 1221538_._3_._peg_._274 or 1221538_._3_._peg_._275 or 1221538_._3_._peg_._483

4. Palmitoyl-CoA:retinol O-acyltransferase (rxn11892_c), EC 2.3.1.76
   Palmitoyl-CoA + 11-cis-Retinol <-> CoA + 11-cis-Retinyl palmitate  (cytosol)
   Genes: 1221538_._3_._peg_._827